A KEGG organism pathway
Organism: Shinella sp. XGS7 (Prokaryotes > Bacteria > Alphaproteobacteria > Shinella)
Derived from the reference map by orthology, which does not show that the pathway is active here.
Only part of this genome's gene assignments is listed here.

Reaction sequence 1 (genes listed for only part of it):
1. L-Valine <=> 3-Methyl-2-oxobutanoic acid. L-Valine + 2-Oxoglutarate <=> 3-Methyl-2-oxobutanoic acid + L-Glutamate (R01214, EC 2.6.1.42). Catalysed by branched-chain amino acid aminotransferase: LHJ69_05265.
2. 3-Methyl-2-oxobutanoic acid => 2-Dehydropantoate. 5,10-Methylenetetrahydrofolate + 3-Methyl-2-oxobutanoic acid + H2O <=> Tetrahydrofolate + 2-Dehydropantoate (R01226, EC 2.1.2.11). Catalysed by 3-methyl-2-oxobutanoate hydroxymethyltransferase: panB (LHJ69_04800).
3. 2-Dehydropantoate <=> (R)-Pantoate. Reaction R02472.
4. New starting compound: L-Aspartate => beta-Alanine. Reaction R00489.
5. (R)-Pantoate + beta-Alanine => Pantothenate. ATP + (R)-Pantoate + beta-Alanine <=> AMP + Diphosphate + Pantothenate (R02473, EC 6.3.2.1). Catalysed by pantoate--beta-alanine ligase: panC (LHJ69_04805).

Further reactions:
  Dephospho-CoA => CoA. ATP + Dephospho-CoA <=> ADP + CoA (R00130, EC 2.7.1.24). Catalysed by dephospho-CoA kinase: coaE (LHJ69_09515).
  CoA + Apo-[acyl-carrier protein] => Acyl-carrier protein + Adenosine 3',5'-bisphosphate. CoA + Apo-[acyl-carrier protein] <=> Adenosine 3',5'-bisphosphate + Acyl-carrier protein (R01625, EC 2.7.8.7). Catalysed by holo-[acyl-carrier protein] synthase: acpS (LHJ69_10345).
  Pyruvate => (S)-2-Acetolactate. (S)-2-Acetolactate + CO2 <=> 2 Pyruvate (R00226, EC 2.2.1.6). Catalysed by acetolactate synthase I/III small subunit: ilvN (LHJ69_20815).
  (S)-2-Acetolactate => (R)-2,3-Dihydroxy-3-methylbutanoate. (R)-2,3-Dihydroxy-3-methylbutanoate + NADP+ <=> (S)-2-Acetolactate + NADPH + H+ (R04439, EC 1.1.1.86). Catalysed by ketol-acid reductoisomerase: ilvC (LHJ69_20810).
  (R)-2,3-Dihydroxy-3-methylbutanoate => 3-Methyl-2-oxobutanoic acid. (R)-2,3-Dihydroxy-3-methylbutanoate <=> 3-Methyl-2-oxobutanoic acid + H2O (R04441, EC 4.2.1.9). Catalysed by dihydroxy-acid dehydratase: ilvD (LHJ69_13700).
  5,6-Dihydrouracil <=> Uracil. 5,6-Dihydrouracil + NAD+ <=> Uracil + NADH + H+ (R00977, EC 1.3.1.1). Catalysed by dihydropyrimidine dehydrogenase (NAD+) subunit PreT: LHJ69_13810; dihydropyrimidine dehydrogenase (NAD+) subunit PreA: preA (LHJ69_13805).
  5,6-Dihydrouracil => 3-Ureidopropionate. 5,6-Dihydrouracil + H2O <=> 3-Ureidopropionate (R02269, EC 3.5.2.2). Catalysed by dihydropyrimidinase: hydA (LHJ69_13795).

Name of this pathway: Pantothenate and CoA biosynthesis - Shinella sp. XGS7
KEGG pathway shin00770
Class: Metabolism > Metabolism of cofactors and vitamins

Modules complete in this genome:
  Valine/isoleucine biosynthesis, pyruvate => valine / 2-oxobutanoate => isoleucine (M00019)
  Pyrimidine degradation, uracil => beta-alanine, thymine => 3-aminoisobutanoate (M00046)
